Tyrosine metabolism - Afipia carboxidovorans OM5 (Mississippi)
KEGG pathway oca00350
Organism: Afipia carboxidovorans OM5 (Mississippi) (Prokaryotes > Bacteria > Alphaproteobacteria > Afipia)
Derived from the reference map by orthology, which does not show that the pathway is active here.
Class: Metabolism > Amino acid metabolism

Reactions:
L-Tyrosine <=> 3-(4-Hydroxyphenyl)pyruvate. L-Tyrosine + 2-Oxoglutarate <=> 3-(4-Hydroxyphenyl)pyruvate + L-Glutamate (R00734, EC 2.6.1.1, 2.6.1.9). Catalysed by aspartate aminotransferase: OCAR_7173; histidinol-phosphate aminotransferase: hisC (OCAR_4773).
Tyramine => 4-Hydroxyphenylacetaldehyde. Tyramine + H2O + Oxygen <=> 4-Hydroxyphenylacetaldehyde + Ammonia + Hydrogen peroxide (R02382, EC 1.4.3.4). Catalysed by monoamine oxidase: OCAR_4306.
3-Fumarylpyruvate => Pyruvate + Fumarate. 3-Fumarylpyruvate + H2O <=> Fumarate + Pyruvate (R01085, EC 3.7.1.20). Catalysed by fumarylpyruvate hydrolase: OCAR_5327, OCAR_6242.
Succinate semialdehyde => Succinate. Succinate semialdehyde + NAD+ + H2O <=> Succinate + NADH + H+ (R00713, EC 1.2.1.16). Catalysed by succinate-semialdehyde dehydrogenase / glutarate-semialdehyde dehydrogenase: OCAR_7071.
Succinate semialdehyde => Succinate. Succinate semialdehyde + NADP+ + H2O <=> Succinate + NADPH + H+ (R00714, EC 1.2.1.16, 1.2.1.79). Catalysed by succinate-semialdehyde dehydrogenase / glutarate-semialdehyde dehydrogenase: OCAR_7071.
Dopamine => 3,4-Dihydroxyphenylacetaldehyde. Dopamine + H2O + Oxygen <=> 3,4-Dihydroxyphenylacetaldehyde + Ammonia + Hydrogen peroxide (R04300, EC 1.4.3.4). Catalysed by monoamine oxidase: OCAR_4306.
3-Methoxytyramine => 3-Methoxy-4-hydroxyphenylacetaldehyde. 3-Methoxytyramine + H2O + Oxygen <=> 3-Methoxy-4-hydroxyphenylacetaldehyde + Hydrogen peroxide + Ammonia (R04890, EC 1.4.3.4). Catalysed by monoamine oxidase: OCAR_4306.
L-Noradrenaline => 3,4-Dihydroxymandelaldehyde. L-Noradrenaline + H2O + Oxygen <=> 3,4-Dihydroxymandelaldehyde + Ammonia + Hydrogen peroxide (R02532, EC 1.4.3.4). Catalysed by monoamine oxidase: OCAR_4306.
L-Normetanephrine => 3-Methoxy-4-hydroxyphenylglycolaldehyde. L-Normetanephrine + H2O + Oxygen <=> 3-Methoxy-4-hydroxyphenylglycolaldehyde + Ammonia + Hydrogen peroxide (R04893, EC 1.4.3.4). Catalysed by monoamine oxidase: OCAR_4306.
L-Adrenaline => 3,4-Dihydroxymandelaldehyde. L-Adrenaline + H2O + Oxygen <=> 3,4-Dihydroxymandelaldehyde + Methylamine + Hydrogen peroxide (R02919, EC 1.4.3.4). Catalysed by monoamine oxidase: OCAR_4306.
L-Metanephrine => 3-Methoxy-4-hydroxyphenylglycolaldehyde. L-Metanephrine + H2O + Oxygen <=> 3-Methoxy-4-hydroxyphenylglycolaldehyde + Hydrogen peroxide + Methylamine (R04894, EC 1.4.3.4). Catalysed by monoamine oxidase: OCAR_4306.
3,4-Dihydroxyphenylethyleneglycol <=> 3,4-Dihydroxymandelaldehyde. 3,4-Dihydroxyphenylethyleneglycol + NAD+ <=> 3,4-Dihydroxymandelaldehyde + NADH + H+ (R04880, EC 1.1.1.1). Catalysed by S-(hydroxymethyl)glutathione dehydrogenase / alcohol dehydrogenase: OCAR_5733, OCAR_6856; alcohol dehydrogenase, propanol-preferring: OCAR_6826, OCAR_6359.
